AGORA 1.03 Collinsella aerofaciens ATCC 25986: Bile acid metabolism
Organism: Collinsella aerofaciens ATCC 25986
9 reactions and 4 genes.

1. Glycochenodeoxycholate hydrolysis by bile salt hydrolase (EC 3.5.1.24)
   glycochenodeoxycholate + H2O => chenodeoxycholate + Glycine + H+  (extracellular space)
   Genes: 411903.6.peg.504

2. 3-alpha hydroxysteroid dehydrogenase, NAD+ dependent, chenodeoxycholate specific
   chenodeoxycholate [extracellular space] + NAD+ [cytosol] <=> 3-Dehydrochenodeoxycholate [extracellular space] + H+ [cytosol] + NADH [cytosol]
   Genes: 411903.6.peg.454

3. Glycocholate hydrolysis by bile salt hydrolase (EC 3.5.1.24)
   glycocholate + H2O => Cholate + Glycine + H+  (extracellular space)
   Genes: 411903.6.peg.504

4. 12-alpha hydroxysteroid dehydrogenase, NAD+ dependent, cholate specific
   Cholate [extracellular space] + NAD+ [cytosol] <=> 12-Dehydrocholate [extracellular space] + H+ [cytosol] + NADH [cytosol]
   Genes: 411903.6.peg.1305

5. 3-alpha hydroxysteroid dehydrogenase, NAD+ dependent, cholate specific
   Cholate [extracellular space] + NAD+ [cytosol] <=> 3-Dehydrocholate [extracellular space] + H+ [cytosol] + NADH [cytosol]
   Genes: 411903.6.peg.454

6. Taurochenodeoxycholate hydrolysis by bile salt hydrolase (EC 3.5.1.24, EC 3.5.1.74)
   H2O + taurochenodeoxycholate => chenodeoxycholate + H+ + Taurine  (extracellular space)
   Genes: 411903.6.peg.504

7. Taurocholate hydrolysis by bile salt hydrolase (EC 3.5.1.24)
   H2O + taurocholate => Cholate + H+ + Taurine  (extracellular space)
   Genes: 411903.6.peg.504

8. 7-beta hydroxysteroid dehydrogenase, NAD+ dependent, ursocholate specific
   NAD+ [cytosol] + Ursocholate [extracellular space] <=> 3alpha,12alpha-Dihydroxy-7-oxo-5beta-cholanate [extracellular space] + H+ [cytosol] + NADH [cytosol]
   Genes: 411903.6.peg.1837

9. 7-beta hydroxysteroid dehydrogenase, NAD+ dependent, ursodiol specific
   Ursodiol [extracellular space] + NAD+ [cytosol] <=> 7-Dehydrochenodeoxycholate [extracellular space] + H+ [cytosol] + NADH [cytosol]
   Genes: 411903.6.peg.1837